AGORA2 Staphylococcus aureus M1078: Pentose phosphate pathway
Organism: Staphylococcus aureus M1078
20 reactions and 19 genes.

1. Deoxyribokinase, EC 2.7.1.15
   ATP + 2-deoxy-D-ribose → 2-deoxy-D-ribose 5-phosphate(2-) + ADP + proton  (cytosol)
   Genes: I892_RS16120

2. 2-Deoxy-D-ribose-5-phosphate acetaldehyde-lyase, EC 4.1.2.4
   2-deoxy-D-ribose 5-phosphate(2-) ⇌ Acetaldehyde + Glyceraldehyde 3-phosphate  (cytosol)
   Genes: I892_RS12025 or I892_RS15485

3. Transaldolase, EC 2.2.1.2
   Glyceraldehyde 3-phosphate + Sedoheptulose 7-phosphate ⇌ D-Erythrose 4-phosphate + D-Fructose 6-phosphate  (cytosol)
   Genes: 1303783.3.1183_41.peg

4. Sedoheptulose 1,7-bisphosphate D-glyceraldehyde-3-phosphate-lyase, EC 4.1.2.13
   Sedoheptulose 1,7-bisphosphate ⇌ Dihydroxyacetone phosphate + D-Erythrose 4-phosphate  (cytosol)
   Genes: I892_RS11965 or I892_RS14325

5. Transketolase, EC 2.2.1.1
   D-Erythrose 4-phosphate + D-xylulose 5-phosphate(2-) ⇌ D-Fructose 6-phosphate + Glyceraldehyde 3-phosphate  (cytosol)
   Genes: 1303783.3.753_42.peg

6. Transketolase, EC 2.2.1.1
   alpha-D-Ribose 5-phosphate + D-xylulose 5-phosphate(2-) ⇌ Glyceraldehyde 3-phosphate + Sedoheptulose 7-phosphate  (cytosol)
   Genes: 1303783.3.753_42.peg

7. ATPSedoheptulose 7-phosphate 1-phosphotransferase, EC 2.7.1.11
   ATP + Sedoheptulose 7-phosphate → ADP + proton + Sedoheptulose 1,7-bisphosphate  (cytosol)
   Genes: I892_RS09480

8. 2-Deoxy-D-Ribose 1-Phosphate 1, 5-Phosphomutase Ec:5.4.2.7
   2-Deoxy-D-ribose 1-phosphate ⇌ 2-deoxy-D-ribose 5-phosphate(2-)  (cytosol)
   Genes: I892_RS15490

9. glucose 6-phosphate dehydrogenase
   D-Glucose 6-phosphate + Nicotinamide adenine dinucleotide phosphate → 6-phospho-D-glucono-1,5-lactone + proton + Nicotinamide adenine dinucleotide phosphate - reduced  (cytosol)
   Genes: I892_RS08555

10. 6-Phosphogluconolactonase, EC 3.1.1.31
   6-phospho-D-glucono-1,5-lactone + Water → 6-Phospho-D-gluconate + proton  (cytosol)
   Genes: 1303783.3.1377_32.peg

11. Phosphogluconate Dehydrogenase, EC 1.1.1.351, 1.1.1.44
   6-Phospho-D-gluconate + Nicotinamide adenine dinucleotide phosphate → Carbon dioxide + Nicotinamide adenine dinucleotide phosphate - reduced + D-ribulose 5-phosphate(2-)  (cytosol)
   Genes: 1303783.3.920_18.peg

12. Ribulose 5-Phosphate 3-Epimerase, EC 5.1.3.1
   D-ribulose 5-phosphate(2-) ⇌ D-xylulose 5-phosphate(2-)  (cytosol)
   Genes: I892_RS07160

13. Ribose-5-Phosphate Isomerase, EC 5.3.1.6
   alpha-D-Ribose 5-phosphate ⇌ D-ribulose 5-phosphate(2-)  (cytosol)
   Genes: I892_RS12995

14. gluconokinase, EC 2.7.1.12
   ATP + D-gluconate → 6-Phospho-D-gluconate + ADP + proton  (cytosol)
   Genes: I892_RS13820

15. Phosphopentomutase, EC 5.4.2.-, 5.4.2.2, 5.4.2.7
   alpha-D-Ribose 1-phosphate ⇌ alpha-D-Ribose 5-phosphate  (cytosol)
   Genes: I892_RS15490

16. Phosphoribosylpyrophosphate Synthetase, EC 2.7.6.1
   ATP + alpha-D-Ribose 5-phosphate ⇌ AMP + proton + 5-Phospho-alpha-D-ribose 1-diphosphate  (cytosol)
   Genes: I892_RS17130

17. Ribokinase, EC 2.7.1.15
   ATP + D-ribose → ADP + proton + alpha-D-Ribose 5-phosphate  (cytosol)
   Genes: I892_RS16120

18. D-Ribulokinase, EC 2.7.1.47
   ATP + D-ribulose → ADP + proton + D-ribulose 5-phosphate(2-)  (cytosol)
   Genes: I892_RS04215

19. L-ribulokinase (L-ribulose), EC 2.7.1.16
   ATP + L-Ribulose → ADP + proton + L-Ribulose 5-phosphate  (cytosol)
   Genes: I892_RS04215

20. Xylitol Dehydrogenase (D-Xyulose-Forming), EC 1.1.1.9
   Nicotinamide adenine dinucleotide + xylitol ⇌ proton + Nicotinamide adenine dinucleotide - reduced + D-xylulose  (cytosol)
   Genes: I892_RS16060 or I892_RS16040